asp_ana (SBRG/MetPath): Transport, Outer Membrane Porin (part 1 of 2)
Organism: Escherichia coli str. K-12 substr. MG1655
270 reactions and 7 genes.

1. (R)-Propane-1,2-diol transport via diffusion (extracellular to periplasm) (12PPDRtex)
   (R)-Propane-1,2-diol [extracellular space] <=> (R)-Propane-1,2-diol [periplasm]
   Genes: phoE or ompF or ompN or ompC

2. (S)-Propane-1,2-diol transport via diffusion (extracellular to periplasm) (12PPDStex)
   (S)-Propane-1,2-diol [extracellular space] <=> (S)-Propane-1,2-diol [periplasm]
   Genes: phoE or ompF or ompN or ompC

3. 23cAMP transport via diffusion (extracellular to periplasm) (23CAMPtex)
   2',3'-Cyclic AMP [extracellular space] <=> 2',3'-Cyclic AMP [periplasm]
   Genes: phoE or ompF or ompN or ompC

4. 23cCMP transport via diffusion (extracellular to periplasm) (23CCMPtex)
   2',3'-Cyclic CMP [extracellular space] <=> 2',3'-Cyclic CMP [periplasm]
   Genes: phoE or ompF or ompN or ompC

5. 23cGMP transport via diffusion (extracellular to periplasm) (23CGMPtex)
   2',3'-Cyclic GMP [extracellular space] <=> 2',3'-Cyclic GMP [periplasm]
   Genes: phoE or ompF or ompN or ompC

6. 23cUMP transport via diffusion (extracellular to periplasm) (23CUMPtex)
   2',3'-Cyclic UMP [extracellular space] <=> 2',3'-Cyclic UMP [periplasm]
   Genes: phoE or ompF or ompN or ompC

7. 2,3-diaminopropionate transport via diffusion (23DAPPAtex)
   2,3-diaminopropionate [extracellular space] <=> 2,3-diaminopropionate [periplasm]
   Genes: phoE or ompF or ompN or ompC

8. Meso-2,6-Diaminoheptanedioate transport via diffusion (extracellular to periplasm) (26DAHtex)
   Meso-2,6-Diaminoheptanedioate [extracellular space] <=> Meso-2,6-Diaminoheptanedioate [periplasm]
   Genes: phoE or ompF or ompN or ompC

9. Dihydroxyphenylacetaldehyde transport via diffusion (extracellular to periplasm) (34dhpactex)
   3,4-Dihydroxyphenylacetaldehyde [extracellular space] <=> 3,4-Dihydroxyphenylacetaldehyde [periplasm]
   Genes: phoE or ompF or ompN or ompC

10. 3AMP transport via diffusion (extracellular to periplasm) (3AMPtex)
   3'-AMP [extracellular space] <=> 3'-AMP [periplasm]
   Genes: phoE or ompF or ompN or ompC

11. 3CMP transport via diffusion (extracellular to periplasm) (3CMPtex)
   3'-cmp [extracellular space] <=> 3'-cmp [periplasm]
   Genes: phoE or ompF or ompN or ompC

12. 3GMP transport via diffusion (extracellular to periplasm) (3GMPtex)
   3'-GMP [extracellular space] <=> 3'-GMP [periplasm]
   Genes: ompF or ompN or ompC or phoE

13. 3-hydroxypropionate transport via diffusion (extracellular to periplasm) (3HPPtex)
   3-Hydroxypropanoate [extracellular space] <=> 3-Hydroxypropanoate [periplasm]
   Genes: ompN or ompF or ompC or phoE

14. LalaDgluMdap (tripeptide) transport via diffusion (extracellular to periplasm) (3PEPTtex)
   L-alanine-D-glutamate-meso-2,6-diaminoheptanedioate [extracellular space] <=> L-alanine-D-glutamate-meso-2,6-diaminoheptanedioate [periplasm]
   Genes: phoE or ompF or ompN or ompC

15. 3UMP transport via diffusion (extracellular to periplasm) (3UMPtex)
   3'-UMP [extracellular space] <=> 3'-UMP [periplasm]
   Genes: phoE or ompF or ompN or ompC

16. 4-hydroxyphenylacetaldehyde transport via diffusion (extracellular to periplasm) (4HOXPACDtex)
   4-Hydroxyphenylacetaldehyde [extracellular space] <=> 4-Hydroxyphenylacetaldehyde [periplasm]
   Genes: phoE or ompF or ompN or ompC

17. LalaDgluMdapDala (pentapeptide) transport via diffusion (extracellular to periplasm) (4PEPTtex)
   L-alanine-D-glutamate-meso-2,6-diaminoheptanedioate-D-alanine [extracellular space] <=> L-alanine-D-glutamate-meso-2,6-diaminoheptanedioate-D-alanine [periplasm]
   Genes: phoE or ompF or ompN or ompC

18. 5-Dehydro-D-gluconate transport via diffusion (extracellular to periplasm) (5DGLCNtex)
   5-Dehydro-D-gluconate [extracellular space] <=> 5-Dehydro-D-gluconate [periplasm]
   Genes: phoE or ompF or ompC or ompN

19. 5-Methylthio-D-ribose transport via proton diffusion (extracellular to periplasm) (5MTRtex)
   5-Methylthio-D-ribose [extracellular space] <=> 5-Methylthio-D-ribose [periplasm]
   Genes: ompN or ompF or ompC or phoE

20. 4-aminobutyrate transport via diffusion (extracellular to periplasm) (ABUTtex)
   4-Aminobutanoate [extracellular space] <=> 4-Aminobutanoate [periplasm]
   Genes: phoE or ompF or ompN or ompC

21. Acetoacetate transport via diffusion (extracellular to periplasm) (ACACtex)
   Acetoacetate [extracellular space] <=> Acetoacetate [periplasm]
   Genes: phoE or ompF or ompN or ompC

22. Acetaldehyde transport via diffusion (extracellular to periplasm) (ACALDtex)
   Acetaldehyde [extracellular space] <=> Acetaldehyde [periplasm]
   Genes: phoE or ompF or ompN or ompC

23. N-acetyl-D-galactosamine 1-phosphate transport via diffusion (extracellular to periplasm) (ACGAL1Ptex)
   N-Acetyl-D-galactosamine 1-phosphate [extracellular space] <=> N-Acetyl-D-galactosamine 1-phosphate [periplasm]
   Genes: phoE or ompF or ompN or ompC

24. N-acetyl-D-galactosamine transport via diffusion (extracellular to periplasm) (ACGALtex)
   N-Acetyl-D-galactosamine [extracellular space] <=> N-Acetyl-D-galactosamine [periplasm]
   Genes: phoE or ompF or ompN or ompC

25. N-acetyl-D-glucosamine 1-phosphate transport via diffusion (extracellular to periplasm) (ACGAM1Ptex)
   N-Acetyl-D-glucosamine 1-phosphate [extracellular space] <=> N-Acetyl-D-glucosamine 1-phosphate [periplasm]
   Genes: phoE or ompF or ompN or ompC

26. N-Acetyl-D-glucosamine transport via diffusion (extracellular to periplasm) (ACGAtex)
   N-Acetyl-D-glucosamine [extracellular space] <=> N-Acetyl-D-glucosamine [periplasm]
   Genes: phoE or ompF or ompN or ompC

27. N-acetyl-D-mannosamine transport via diffusion (extracellular to periplasm) (ACMANAtex)
   N-Acetyl-D-mannosamine [extracellular space] <=> N-Acetyl-D-mannosamine [periplasm]
   Genes: phoE or ompF or ompN or ompC

28. N-acetylmuramate transport via diffusion (extracellular to periplasm) (ACMUMtex)
   N-Acetylmuramate [extracellular space] => N-Acetylmuramate [periplasm]
   Genes: phoE or ompF or ompN or ompC

29. O-Acetyl-L-serine transport via diffusion (extracellular to periplasm) (ACSERtex)
   O-Acetyl-L-serine [extracellular space] <=> O-Acetyl-L-serine [periplasm]
   Genes: ompN or ompC or phoE or ompF

30. Acetate transport via diffusion (extracellular to periplasm) (ACtex)
   Acetate [extracellular space] <=> Acetate [periplasm]
   Genes: phoE or ompF or ompN or ompC

31. Adenine transport via diffusion (extracellular to periplasm) (ADEtex)
   Adenine [extracellular space] <=> Adenine [periplasm]
   Genes: phoE or ompF or ompN or ompC

32. Agmatine transport via diffusion (extracellular to periplasm) (AGMtex)
   Agmatine [extracellular space] <=> Agmatine [periplasm]
   Genes: phoE or ompF or ompN or ompC

33. Alpha-ketoglutarate transport via diffusion (extracellular to periplasm) (AKGtex)
   2-Oxoglutarate [extracellular space] <=> 2-Oxoglutarate [periplasm]
   Genes: phoE or ompF or ompN or ompC

34. D-alanyl-D-alanine (DalaDala) transport via diffusion (extracellular to periplasm) (ALAALAtex)
   D-Alanyl-D-alanine [extracellular space] <=> D-Alanyl-D-alanine [periplasm]
   Genes: phoE or ompF or ompN or ompC

35. L-alanine transport via diffusion (extracellular to periplasm) (ALAtex)
   L-Alanine [extracellular space] <=> L-Alanine [periplasm]
   Genes: phoE or ompF or ompN or ompC

36. Allantoin transport via diffusion (extracellular to periplasm) (ALLTNtex)
   Allantoin [extracellular space] <=> Allantoin [periplasm]
   Genes: phoE or ompF or ompN or ompC

37. Allose transport via diffusion (extracellular to periplasm) (ALLtex)
   D-Allose [extracellular space] <=> D-Allose [periplasm]
   Genes: phoE or ompF or ompN or ompC

38. AMP transport via diffusion (extracellular to periplasm) (AMPtex)
   AMP [extracellular space] <=> AMP [periplasm]
   Genes: ompC or ompF or ompN or phoE

39. GlcNAc-anhMurNAc transport via diffusion (extracellular to periplasm) (ANHGMtex)
   N-Acetyl-D-glucosamine(anhydrous)N-Acetylmuramic acid [extracellular space] <=> N-Acetyl-D-glucosamine(anhydrous)N-Acetylmuramic acid [periplasm]
   Genes: phoE or ompF or ompN or ompC

40. Arbutin transport via diffusion (extracellular to periplasm) (ARBTtex)
   Arbutin [extracellular space] => Arbutin [periplasm]
   Genes: ompC or ompN or phoE or ompF

41. L-arabinose transport via diffusion (extracellular to periplasm) (ARBtex)
   L-Arabinose [extracellular space] <=> L-Arabinose [periplasm]
   Genes: phoE or ompF or ompN or ompC

42. L-arginine transport via diffusion (extracellular to periplasm) (ARGtex)
   L-Arginine [extracellular space] <=> L-Arginine [periplasm]
   Genes: phoE or ompF or ompN or ompC

43. L-ascorbate transport via diffusion (extracellular to periplasm) (ASCBtex)
   L-Ascorbate [extracellular space] <=> L-Ascorbate [periplasm]
   Genes: phoE or ompF or ompN or ompC

44. L-asparagine transport via diffusion (extracellular to periplasm) (ASNtex)
   L-Asparagine [extracellular space] <=> L-Asparagine [periplasm]
   Genes: phoE or ompF or ompN or ompC

45. Arsenite transport via diffusion (extracellular to periplasm) (ASO3tex)
   Arsenite [extracellular space] <=> Arsenite [periplasm]
   Genes: phoE or ompF or ompN or ompC

46. L-aspartate transport via diffusion (extracellular to periplasm) (ASPtex)
   L-Aspartate [extracellular space] <=> L-Aspartate [periplasm]
   Genes: phoE or ompF or ompN or ompC

47. Beta-alanine transport via diffusion (extracellular to periplasm) (BALAtex)
   Beta-Alanine [extracellular space] <=> Beta-Alanine [periplasm]
   Genes: phoE or ompF or ompN or ompC

48. Biotin transport via diffusion (extracellular to periplasm) (BTNtex)
   Biotin [extracellular space] <=> Biotin [periplasm]
   Genes: ompC or ompN or phoE or ompF

49. Butanesulfonate transport via diffusion (extracellular to periplasm) (BUTSO3tex)
   Butanesulfonate [extracellular space] <=> Butanesulfonate [periplasm]
   Genes: phoE or ompF or ompN or ompC

50. Butyrate transport via diffusion (extracellular to periplasm) (BUTtex)
   Butyrate (n-C4:0) [extracellular space] <=> Butyrate (n-C4:0) [periplasm]
   Genes: phoE or ompF or ompN or ompC

51. Calcium (Ca+2) transport via diffusion (extracellular to periplasm) (CA2tex), EC 3.6.3.8
   Calcium [extracellular space] <=> Calcium [periplasm]
   Genes: phoE or ompF or ompN or ompC

52. Cadmium (Cd+2) transport via diffusion (extracellular to periplasm) (CD2tex)
   Cadmium [extracellular space] <=> Cadmium [periplasm]
   Genes: phoE or ompF or ompN or ompC

53. L-Cysteinylglycine transport via diffusion (extracellular to periplasm) (CGLYtex)
   Cys-Gly [extracellular space] <=> Cys-Gly [periplasm]
   Genes: phoE or ompF or ompN or ompC

54. Choline transport via diffusion (extracellular to periplasm) (CHLtex)
   Choline [extracellular space] <=> Choline [periplasm]
   Genes: phoE or ompF or ompN or ompC

55. Chitobiose transport via diffusion (extracellular to periplasm) (CHTBStex)
   N,N'-diacetylchitobiose [extracellular space] <=> N,N'-diacetylchitobiose [periplasm]
   Genes: ompC or ompF or ompN or phoE

56. Citrate transport via diffusion (extracellular to periplasm) (CITtex)
   Citrate [extracellular space] <=> Citrate [periplasm]
   Genes: phoE or ompF or ompN or ompC

57. Chloride (Cl-1) transport via diffusion (extracellular to periplasm) (CLtex)
   Chloride [extracellular space] <=> Chloride [periplasm]
   Genes: phoE or ompF or ompN or ompC

58. CMP transport via diffusion (extracellular to periplasm) (CMPtex)
   CMP [extracellular space] <=> CMP [periplasm]
   Genes: phoE or ompF or ompN or ompC

59. Chloramphenicol transport via diffusion (extracellular to periplasm) (CMtex)
   Chloramphenicol [extracellular space] <=> Chloramphenicol [periplasm]
   Genes: ompN or ompC or ompF or phoE

60. CO2 transport via diffusion (extracellular to periplasm) (CO2tex)
   CO2 [extracellular space] <=> CO2 [periplasm]
   Genes: phoE or ompF or ompN or ompC

61. Cobalt (Co+2) transport via diffusion (extracellular to periplasm) (COBALT2tex)
   Co2+ [extracellular space] <=> Co2+ [periplasm]
   Genes: phoE or ompF or ompN or ompC

62. D-carnitine transport via diffusion (extracellular to periplasm) (CRNDtex)
   D-Carnitine [extracellular space] <=> D-Carnitine [periplasm]
   Genes: ompN or ompC or ompF or phoE

63. L-carnitine transport via diffusion (extracellular to periplasm) (CRNtex)
   L-Carnitine [extracellular space] <=> L-Carnitine [periplasm]
   Genes: phoE or ompF or ompN or ompC

64. Cytosine transport via diffusion (extracellular to periplasm) (CSNtex)
   Cytosine [extracellular space] <=> Cytosine [periplasm]
   Genes: phoE or ompF or ompN or ompC

65. Copper (Cu+2) transport via diffusion (extracellular to periplasm) (CU2tex)
   Cu2+ [extracellular space] <=> Cu2+ [periplasm]
   Genes: ompC or phoE or ompF or ompN

66. Copper (Cu+1) transport via diffusion (extracellular to periplasm) (CUtex)
   Cu+ [extracellular space] <=> Cu+ [periplasm]
   Genes: phoE or ompF or ompN or ompC

67. Cyanide transport via diffusion (extracellular to periplasm) (CYANtex)
   Hydrogen cyanide [extracellular space] <=> Hydrogen cyanide [periplasm]
   Genes: phoE or ompF or ompN or ompC

68. Cyanate transport via diffusion (extracellular to periplasm) (CYNTtex)
   Cyanate [extracellular space] <=> Cyanate [periplasm]
   Genes: phoE or ompF or ompN or ompC

69. D-cysteine transport via diffusion (extracellular to periplasm) (CYSDtex)
   D-Cysteine [extracellular space] <=> D-Cysteine [periplasm]
   Genes: phoE or ompF or ompN or ompC

70. L-cysteine transport via diffusion (extracellular to periplasm) (CYStex)
   L-Cysteine [extracellular space] <=> L-Cysteine [periplasm]
   Genes: phoE or ompF or ompN or ompC

71. Cytidine transport via diffusion (extracellular to periplasm) (CYTDtex)
   Cytidine [extracellular space] <=> Cytidine [periplasm]
   Genes: phoE or ompF or ompN or ompC

72. D-lactate transport via diffusion (extracellular to periplasm) (D_LACtex)
   D-Lactate [extracellular space] <=> D-Lactate [periplasm]
   Genes: phoE or ompF or ompN or ompC

73. D-Alanine transport via diffusion (extracellular to periplasm) (DALAtex)
   D-Alanine [extracellular space] <=> D-Alanine [periplasm]
   Genes: phoE or ompF or ompN or ompC

74. DAMP transport via diffusion (extracellular to periplasm) (DAMPtex)
   DAMP [extracellular space] <=> DAMP [periplasm]
   Genes: phoE or ompF or ompN or ompC

75. 1,5-Diaminopentane transport via diffusion (extracellular to periplasm) (DAPtex)
   1,5-Diaminopentane [extracellular space] <=> 1,5-Diaminopentane [periplasm]
   Genes: phoE or ompF or ompN or ompC

76. Decanoate transport via diffusion (extracellular to periplasm) (DCAtex)
   Decanoate (n-C10:0) [extracellular space] <=> Decanoate (n-C10:0) [periplasm]
   Genes: phoE or ompF or ompN or ompC

77. DCMP transport via diffusion (extracellular to periplasm) (DCMPtex)
   DCMP [extracellular space] <=> DCMP [periplasm]
   Genes: phoE or ompF or ompN or ompC

78. 2-dehydro-3-deoxy-D-gluconate transport via diffusion (extracellular to periplasm) (DDGLCNtex)
   2-Dehydro-3-deoxy-D-gluconate [extracellular space] <=> 2-Dehydro-3-deoxy-D-gluconate [periplasm]
   Genes: ompF or ompN or ompC or phoE

79. DGMP transport via diffusion (extracellular to periplasm) (DGMPtex)
   DGMP [extracellular space] <=> DGMP [periplasm]
   Genes: phoE or ompF or ompN or ompC

80. Deoxyguanosine transport via diffusion (extracellular to periplasm) (DGSNtex)
   Deoxyguanosine [extracellular space] <=> Deoxyguanosine [periplasm]
   Genes: phoE or ompF or ompN or ompC

81. Dihydroxyacetone transport via diffusion (extracellular to periplasm) (DHAtex)
   Dihydroxyacetone [extracellular space] <=> Dihydroxyacetone [periplasm]
   Genes: phoE or ompF or ompN or ompC

82. DIMP transport via diffusion (extracellular to periplasm) (DIMPtex)
   DIMP [extracellular space] <=> DIMP [periplasm]
   Genes: phoE or ompF or ompN or ompC

83. Deoxyinosine transport via diffusion (extracellular to periplasm) (DINStex)
   Deoxyinosine [extracellular space] <=> Deoxyinosine [periplasm]
   Genes: phoE or ompF or ompN or ompC

84. Dimethyl sulfoxide transport via diffusion (extracellular to periplasm) (DMSOtex)
   Dimethyl sulfoxide [extracellular space] <=> Dimethyl sulfoxide [periplasm]
   Genes: phoE or ompF or ompN or ompC

85. Dimethyl sulfide transport via diffusion (extracellular to periplasm) (DMStex)
   Dimethyl sulfide [extracellular space] <=> Dimethyl sulfide [periplasm]
   Genes: phoE or ompF or ompN or ompC

86. Dopamine transport via diffusion (extracellular to periplasm) (DOPAtex)
   Dopamine [extracellular space] <=> Dopamine [periplasm]
   Genes: phoE or ompF or ompN or ompC

87. Doxorubicin transport via diffusion (extracellular to periplasm) (DOXRBCNtex)
   Doxorubicin [extracellular space] <=> Doxorubicin [periplasm]
   Genes: ompN or ompC or ompF or phoE

88. D-serine transport via diffusion (extracellular to periplasm) (DSERtex)
   D-Serine [extracellular space] <=> D-Serine [periplasm]
   Genes: phoE or ompF or ompN or ompC

89. DTMP transport via diffusion (extracellular to periplasm) (DTMPtex)
   DTMP [extracellular space] <=> DTMP [periplasm]
   Genes: phoE or ompF or ompN or ompC

90. DUMP transport via diffusion (extracellular to periplasm) (DUMPtex)
   DUMP [extracellular space] <=> DUMP [periplasm]
   Genes: phoE or ompF or ompN or ompC

91. Ethanolamine transport via diffusion (extracellular) (ETHAtex)
   Ethanolamine [extracellular space] <=> Ethanolamine [periplasm]
   Genes: phoE or ompF or ompN or ompC

92. Ethanesulfonate transport via diffusion (extracellular to periplasm) (ETHSO3tex)
   Ethanesulfonate [extracellular space] <=> Ethanesulfonate [periplasm]
   Genes: phoE or ompF or ompN or ompC

93. Ethanol transport via diffusion (extracellular to periplasm) (ETOHtex)
   Ethanol [extracellular space] <=> Ethanol [periplasm]
   Genes: phoE or ompF or ompN or ompC

94. Fructose 6-phosphate transport via diffusion (extracellular to periplasm) (F6Ptex)
   D-Fructose 6-phosphate [extracellular space] <=> D-Fructose 6-phosphate [periplasm]
   Genes: phoE or ompF or ompN or ompC

95. Formaldehyde transport via diffusion (extracellular to periplasm) (FALDtex)
   Formaldehyde [extracellular space] <=> Formaldehyde [periplasm]
   Genes: phoE or ompF or ompN or ompC

96. Iron (II) transport via diffusion (extracellular to periplasm) (FE2tex)
   Fe2+ [extracellular space] <=> Fe2+ [periplasm]
   Genes: phoE or ompF or ompN or ompC

97. Iron (III) transport via diffusion (extracellular to periplasm) (FE3tex)
   Fe3+ [extracellular space] <=> Fe3+ [periplasm]
   Genes: phoE or ompF or ompN or ompC

98. Formate transport via diffusion (extracellular to periplasm) (FORtex)
   Formate [extracellular space] <=> Formate [periplasm]
   Genes: phoE or ompF or ompN or ompC

99. Fructoselysine transporter via diffusion (extracellular) (FRULYStex)
   Fructoselysine [extracellular space] <=> Fructoselysine [periplasm]
   Genes: phoE or ompF or ompN or ompC

100. D-fructuronate transport via diffusion (extracellular) (FRUURtex)
   D-Fructuronate [extracellular space] <=> D-Fructuronate [periplasm]
   Genes: phoE or ompF or ompN or ompC

101. D-fructose transport via diffusion (extracellular to periplasm) (FRUtex)
   D-Fructose [extracellular space] <=> D-Fructose [periplasm]
   Genes: phoE or ompF or ompN or ompC

102. L-fucose transport via diffusion (extracellular to periplasm) (FUCtex)
   L-Fucose [extracellular space] <=> L-Fucose [periplasm]
   Genes: phoE or ompF or ompN or ompC

103. Fumarate transport via diffusion (extracellular to periplasm) (FUMtex)
   Fumarate [extracellular space] <=> Fumarate [periplasm]
   Genes: phoE or ompF or ompN or ompC

104. Fusidic acid transport via diffusion (extracellular to periplasm) (FUSAtex)
   Fusidic acid [extracellular space] <=> Fusidic acid [periplasm]
   Genes: ompN or ompC or ompF or phoE

105. D-glucose 1-phosphate transport via diffusion (G1Ptex)
   D-Glucose 1-phosphate [extracellular space] <=> D-Glucose 1-phosphate [periplasm]
   Genes: phoE or ompF or ompN or ompC

106. Glycero-3-phosphocholine transport via diffusion (extracellular to periplasm) (G3PCtex)
   Sn-Glycero-3-phosphocholine [extracellular space] <=> Sn-Glycero-3-phosphocholine [periplasm]
   Genes: phoE or ompF or ompN or ompC

107. Glycero-3-phosphoethanolamine transport via diffusion (extracellular to periplasm) (G3PEtex)
   Sn-Glycero-3-phosphoethanolamine [extracellular space] <=> Sn-Glycero-3-phosphoethanolamine [periplasm]
   Genes: ompF or ompN or ompC or phoE

108. Glycerophoglycerol transport via diffusion (extracellular to periplasm) (G3PGtex)
   Glycerophosphoglycerol [extracellular space] <=> Glycerophosphoglycerol [periplasm]
   Genes: phoE or ompF or ompN or ompC

109. Glycero-3-phospho-1-inositol transport via diffusion (extracellular to periplasm) (G3PItex)
   Sn-Glycero-3-phospho-1-inositol [extracellular space] <=> Sn-Glycero-3-phospho-1-inositol [periplasm]
   Genes: phoE or ompF or ompN or ompC

110. Glycerophosphserine transport via diffusion (extracellular to periplasm) (G3PStex)
   Glycerophosphoserine [extracellular space] <=> Glycerophosphoserine [periplasm]
   Genes: phoE or ompF or ompN or ompC

111. Glucose 6-phosphate transport via diffusion (extracellular to periplasm) (G6Ptex)
   D-Glucose 6-phosphate [extracellular space] <=> D-Glucose 6-phosphate [periplasm]
   Genes: phoE or ompF or ompN or ompC

112. D-galactose 1-phosphate transport via diffusion (extracellular to periplasm) (GAL1Ptex)
   Alpha-D-Galactose 1-phosphate [extracellular space] <=> Alpha-D-Galactose 1-phosphate [periplasm]
   Genes: phoE or ompF or ompN or ompC

113. Beta D-galactose transport via diffusion (extracellular to periplasm) (GALBDtex)
   Beta D-Galactose [extracellular space] <=> Beta D-Galactose [periplasm]
   Genes: phoE or ompF or ompN or ompC

114. L-galactonate transport via diffusion (extracellular to periplasm) (GALCTNLtex)
   L-Galactonate [extracellular space] <=> L-Galactonate [periplasm]
   Genes: ompC or ompN or ompF or phoE

115. D-galactonate transport via diffusion (extracellular to periplasm) (GALCTNtex)
   D-Galactonate [extracellular space] <=> D-Galactonate [periplasm]
   Genes: phoE or ompF or ompN or ompC

116. D-galactarte transport via diffusion (extracellular to periplasm) (GALCTtex)
   D-Galactarate [extracellular space] <=> D-Galactarate [periplasm]
   Genes: phoE or ompF or ompN or ompC

117. Galactitol transport via diffusion (extracellular to periplasm) (GALTtex)
   Galactitol [extracellular space] <=> Galactitol [periplasm]
   Genes: phoE or ompF or ompN or ompC

118. D-galacturonate transport via diffusion (extracellular to periplasm) (GALURtex)
   D-Galacturonate [extracellular space] <=> D-Galacturonate [periplasm]
   Genes: phoE or ompF or ompN or ompC

119. D-galactose transport via diffusion (extracellular to periplasm) (GALtex)
   D-Galactose [extracellular space] <=> D-Galactose [periplasm]
   Genes: phoE or ompF or ompN or ompC

120. D-glucosamine 6-phosphate transport via diffusion (extracellular to periplasm) (GAMAN6Ptex)
   D-Glucosamine 6-phosphate [extracellular space] <=> D-Glucosamine 6-phosphate [periplasm]
   Genes: phoE or ompF or ompN or ompC

121. D-glucosamine transport via diffusion (extracellular to periplasm) (GAMtex)
   D-Glucosamine [extracellular space] <=> D-Glucosamine [periplasm]
   Genes: phoE or ompF or ompN or ompC

122. Gamma-butyrobetaine transport via diffusion (extracellular to periplasm) (GBBTNtex)
   Gamma-butyrobetaine [extracellular space] <=> Gamma-butyrobetaine [periplasm]
   Genes: phoE or ompF or ompN or ompC

123. GDP transport via diffusion (extracellular to periplasm) (GDPtex)
   GDP [extracellular space] <=> GDP [periplasm]
   Genes: ompN or ompC or ompF or phoE

124. D-gluconate transport via diffusion (extracellular to periplasm) (GLCNtex)
   D-Gluconate [extracellular space] <=> D-Gluconate [periplasm]
   Genes: phoE or ompF or ompN or ompC

125. D-glucarate transport via diffusion (extracellular to periplasm) (GLCRtex)
   D-Glucarate [extracellular space] <=> D-Glucarate [periplasm]
   Genes: phoE or ompF or ompN or ompC

126. D-glucuronate 1-phosphate transport via diffusion (extracellular to periplasm) (GLCUR1Ptex)
   D-Glucuronate 1-phosphate [extracellular space] <=> D-Glucuronate 1-phosphate [periplasm]
   Genes: phoE or ompF or ompN or ompC

127. D-glucuronat transport via diffusion (extracellular to periplasm) (GLCURtex)
   D-Glucuronate [extracellular space] <=> D-Glucuronate [periplasm]
   Genes: phoE or ompF or ompN or ompC

128. Glucose transport via diffusion (extracellular to periplasm) (GLCtex_copy1)
   D-Glucose [extracellular space] <=> D-Glucose [periplasm]
   Genes: phoE or ompF or ompN or ompC

129. L-glutamine transport via diffusion (extracellular to periplasm) (GLNtex)
   L-Glutamine [extracellular space] <=> L-Glutamine [periplasm]
   Genes: phoE or ompF or ompN or ompC

130. L-glutamate transport via diffusion (extracellular to periplasm) (GLUtex)
   L-Glutamate [extracellular space] <=> L-Glutamate [periplasm]
   Genes: phoE or ompF or ompN or ompC

131. Glyceraldehyde transport via diffusion (extracellular to periplasm) (GLYALDtex)
   D-Glyceraldehyde [extracellular space] <=> D-Glyceraldehyde [periplasm]
   Genes: phoE or ompF or ompN or ompC

132. Glycine betaine transport via diffusion (extracellular to periplasm) (GLYBtex)
   Glycine betaine [extracellular space] <=> Glycine betaine [periplasm]
   Genes: phoE or ompF or ompN or ompC

133. Glycerol-2-phosphate transport via diffusion (extracellular to periplasm) (GLYC2Ptex)
   Glycerol 2-phosphate [extracellular space] <=> Glycerol 2-phosphate [periplasm]
   Genes: ompC or phoE or ompF or ompN